Nitrogen Metabolism in Shigella dysenteriae Sd197 (genome 300267.13)
Subsystem of BiGGr 300267_13, a genome-scale metabolic model of Shigella dysenteriae Sd197 (genome 300267.13). It holds 17 reactions and 11 genes.

- ATP(4-) + carbon dioxide + ammonium <-> ADP(3-) + carbamoyl phosphate(2-) + 2 hydron in the cytosol. Carbamate kinase (EC 2.7.2.2), encoded by FGGLJMMG_00290.
- water + 2 hydron + (-)-ureidoglycolate -> carbon dioxide + glyoxylate + 2 ammonium in the cytosol. Ureidoglycolate hydrolase (EC 3.5.1.116, 3.5.3.19), encoded by FGGLJMMG_00428.
- hydron + NADH(2-) + 2 nitric oxide -> water + dinitrogen oxide + NAD(1-) in the cytosol. NADH:flavorubredoxin oxidoreductase (EC 1.7.1.14), encoded by FGGLJMMG_03191 and FGGLJMMG_03190.
- cyanate + hydrogencarbonate + 3 hydron -> 2 carbon dioxide + ammonium in the cytosol. Cyanate aminohydrolase (EC 4.2.1.104), encoded by GAP.
- allantoate + water + 2 hydron -> carbon dioxide + ammonium + (S)-2-ureidoglycine zwitterion in the cytosol. Allantoate amidinohydrolase, encoded by GAP.
- water + (S)-2-ureidoglycine zwitterion -> ammonium + (-)-ureidoglycolate in the cytosol. ureidoglycine aminohydrolase, encoded by GAP.
- nitrate [periplasm] + ubiquinol-8 [cytosol] -> water [periplasm] + nitrite [periplasm] + ubiquinone-8 [cytosol]. Nitrate reductase (Ubiquinol-8), encoded by FGGLJMMG_01792 and FGGLJMMG_01793.
- 2 hydron [periplasm] + 3 menaquinol-8 [cytosol] + nitrite [periplasm] -> 2 water [periplasm] + 3 menaquinone-8 [cytosol] + ammonium [periplasm]. Nitrite Reductase (Menaquinole-8, periplasm), encoded by GAP.
- 2 hydron [periplasm] + nitrite [periplasm] + 3 ubiquinol-8 [cytosol] -> 2 water [periplasm] + ammonium [periplasm] + 3 ubiquinone-8 [cytosol]. Nitrite Reductase (Ubiquinole-8, periplasm), encoded by GAP.
- menaquinol-8 [cytosol] + nitrate [periplasm] -> water [periplasm] + menaquinone-8 [cytosol] + nitrite [periplasm]. Nitrate reductase (Menaquinol-8) (periplasm), encoded by (FGGLJMMG_00928 and FGGLJMMG_00931) and FGGLJMMG_00932.
- NADPH(4-) + 2 nitric oxide + 2 dioxygen -> hydron + NADP(3-) + 2 nitrate in the cytosol. nitric oxide dioxygenase (EC 1.14.12.17), encoded by FGGLJMMG_03013.
- NADH(2-) + 2 nitric oxide + 2 dioxygen -> hydron + NAD(1-) + 2 nitrate in the cytosol. nitric oxide dioxygenase (EC 1.14.12.17), encoded by FGGLJMMG_03013.
- oxalurate + hydrogenphosphate -> carbamoyl phosphate(2-) + oxamate in the cytosol. oxamate transcarbamoylase (EC 2.1.3.5), no gene assigned.
- 1-(5-hydroxy-2-oxo-2,3-dihydroimidazol-4-yl)urea + water -> allantoate + hydron in the cytosol. allantoinase (EC 3.5.2.5), encoded by GAP.
- dopaminium(1+) + water + dioxygen -> 3,4-dihydroxyphenylacetaldehyde + hydrogen peroxide + ammonium in the periplasm. 4-(2-Aminoethyl)-1,2-benzenediol:oxygen oxidoreductase(deaminating)(flavin-containing) (EC 1.4.3.21, 1.4.3.4, 1.4.9.2), encoded by GAP.
- water + dioxygen + tyraminium -> (4-hydroxyphenyl)acetaldehyde + hydrogen peroxide + ammonium in the periplasm. Tyramine:oxygen oxidoreductase(deaminating)(flavin-containing) (periplasm) (EC 1.4.3.21, 1.4.3.22, 1.4.3.4), encoded by GAP.
- water + dioxygen + 2-phenylethanaminium -> hydrogen peroxide + ammonium + phenylacetaldehyde in the periplasm. Phenethylamine oxidase (EC 1.4.3.21, 1.4.3.22, 1.4.3.4), encoded by GAP.

Genes: FGGLJMMG_00428, FGGLJMMG_00290, FGGLJMMG_01792, FGGLJMMG_01793, FGGLJMMG_00928, FGGLJMMG_00931, FGGLJMMG_00932, FGGLJMMG_03013, FGGLJMMG_03191, FGGLJMMG_03190, GAP